# Cardiolipin Biosynthesis CL(18:2(9Z,12Z)/22:5(4Z,7Z,10Z,13Z,16Z)/18:0/20:4(5Z,8Z,11Z,14Z)) (SMP0658653)

Organism: Rattus norvegicus
Category: Metabolite Pathway / Metabolic

## Description
Cardiolipin (CL) is an important component of the inner mitochondrial membrane where it constitutes about 20% of the total lipid composition. It is essential for the optimal function of numerous enzymes that are involved in mitochondrial energy metabolism (Wikipedia). Cardiolipin biosynthesis occurs mainly in the mitochondria, but there also exists an alternative synthesis route for CDP-diacylglycerol that takes place in the endoplasmic reticulum. This second route may supplement this pathway. All membrane-localized enzymes are coloured dark green in the image. First, dihydroxyacetone phosphate (or glycerone phosphate) from glycolysis is used by the cytosolic enzyme glycerol-3-phosphate dehydrogenase [NAD(+)] to synthesize sn-glycerol 3-phosphate. Second, the mitochondrial outer membrane enzyme glycerol-3-phosphate acyltransferase esterifies an acyl-group to the sn-1 position of sn-glycerol 3-phosphate to form 1-acyl-sn-glycerol 3-phosphate (lysophosphatidic acid or LPA). Third, the enzyme 1-acyl-sn-glycerol-3-phosphate acyltransferase converts LPA into phosphatidic acid (PA or 1,2-diacyl-sn-glycerol 3-phosphate) by esterifying an acyl-group to the sn-2 position of the glycerol backbone. PA is then transferred to the inner mitochondrial membrane to continue cardiolipin synthesis. Fourth, magnesium-dependent phosphatidate cytidylyltransferase catalyzes the conversion of PA into CDP-diacylglycerol. Fifth, CDP-diacylglycerol--glycerol-3-phosphate 3-phosphatidyltransferase synthesizes phosphatidylglycerophosphate (PGP). Sixth, phosphatidylglycerophosphatase and protein-tyrosine phosphatase dephosphorylates PGP to form phosphatidylglycerol (PG). Last, cardiolipin synthase catalyzes the synthesis of cardiolipin by transferring a phosphatidyl group from a second CDP-diacylglycerol to PG. It requires a divalent metal cation cofactor.

## References
PMID 15057822, PMID 22673903, PMID 15489334, PMID 15632090